One subsystem of AGORA2 Enterococcus faecalis 7430275 3, a genome-scale metabolic model of Enterococcus faecalis 7430275 3, version 2.01: 7 reactions and 7 genes.

1. 4-hydroxy-tetrahydrodipicolinate synthase
   L-Aspartate 4-semialdehyde + Pyruvate ⇌ 4-hydroxy-tetrahydrodipicolinate + H2O + H+  (cytosol)
   Genes: 1151205.3.1313.peg or 1151205.3.1729.peg

2. 4-hydroxy-tetrahydrodipicolinate reductase
   4-hydroxy-tetrahydrodipicolinate + H+ + NADH ⇌ H2O + NAD+ + 2,3,4,5-Tetrahydrodipicolinate  (cytosol)
   Genes: 1151205.3.1019.peg

3. L,L-diaminopimelate aminotransferase (irreversible)
   L-glutamate + H2O + H+ + 2,3,4,5-Tetrahydrodipicolinate → LL-2,6-Diaminoheptanedioate + 2-Oxoglutarate  (cytosol)
   Genes: 1151205.3.1362.peg

4. diaminopimelate epimerase, EC 5.1.1.7
   LL-2,6-Diaminoheptanedioate ⇌ meso-2,6-Diaminoheptanedioate  (cytosol)
   Genes: QA5_RS13735

5. Acetyl-L,L-diaminopimelate aminotransferase, EC 2.6.1.-
   2-Oxoglutarate + N6-Acetyl-LL-2,6-diaminoheptanedioate ⇌ N Acetyl L 2 amino 6 oxopimelate + L-glutamate  (cytosol)
   Genes: 1151205.3.1361.peg

6. N-acetyl-L,L-diaminopimelate deacetylase irreversible
   H2O + N6-Acetyl-LL-2,6-diaminoheptanedioate → LL-2,6-Diaminoheptanedioate + Acetate  (cytosol)
   Genes: 1151205.3.2027_17.peg

7. lysine decarboxylase, EC 4.1.1.18
   H+ + L-lysine → 1,5-Diaminopentane + CO2  (cytosol)

Subsystem: Lysine metabolism